One subsystem of Lactobacillus plantarum strain 8 PA 3 (Tjmoutinho/Lactobacillus), a genome-scale metabolic model of Lactiplantibacillus plantarum: 3 reactions and 2 genes.
The model file names no subsystems; reactions are grouped by the subsystem or pathway that their identifiers have in BiGG, VMH, KEGG or MetaCyc, so a group may be only a fragment of its pathway.

1. GTP 7,8-8,9-dihydrolase, EC 3.5.4.16
   H2O + GTP → Formate + H+ + 7,8-Dihydroneopterin 3'-triphosphate  (cytosol)
   Genes: 1590_._545_._peg_._730 or 1590_._545_._peg_._1430

2. 1,4-dihydroxy-2-naphthoate octaprenyltransferase, EC 2.5.1.74
   1-4-Dihydroxy-2-naphthoate + Farnesylfarnesylgeraniol → CO2 + PPi + 2-Demethylmenaquinol 8  (cytosol)

3. S-adenosylmethione:2-demthylmenaquinole methyltransferase (menaquinone 8), EC 2.1.1.163
   S-Adenosyl-L-methionine + 2-Demethylmenaquinol 8 → S-Adenosyl-homocysteine + H+ + Menaquinol 8  (cytosol)

Genes: 1590_._545_._peg_._730, 1590_._545_._peg_._1430

Subsystem: superpathway of chorismate metabolism